Pyrimidine synthesis in Escherichia coli KTE229
Subsystem of AGORA2 Escherichia coli KTE229, a genome-scale metabolic model of Escherichia coli KTE229, version 2.01. It holds 23 reactions and 22 genes.

1. Carbamoyl-Phosphate Synthase (Glutamine-Hydrolysing), EC 6.3.5.5
   2 ATP + L-glutamine + H2O + Bicarbonate → 2 ADP + Carbamoyl phosphate + L-glutamate + 2 H+ + phosphate  (cytosol)
   Genes: 1181775.3.3647_4.peg or 1181775.3.3648_1.peg

2. aspartate carbamoyltransferase, EC 2.1.3.2
   L-aspartate + Carbamoyl phosphate → N-Carbamoyl-L-aspartate + H+ + phosphate  (cytosol)
   Genes: 1181775.3.3411_5.peg

3. Dihydroorotase, EC 3.5.2.3
   (S)-dihydroorotate + H2O ⇌ N-Carbamoyl-L-aspartate + H+  (cytosol)
   Genes: 1181775.3.4693_6.peg

4. CTP Synthase (Glutamine), EC 6.3.4.2
   ATP + L-glutamine + H2O + UTP → ADP + CTP + L-glutamate + 2 H+ + phosphate  (cytosol)
   Genes: 1181775.3.1657_19.peg

5. dihydoorotic acid dehydrogenase (quinone8), EC 1.3.5.2
   (S)-dihydroorotate + Ubiquinone-8 → Orotate + Ubiquinol-8  (cytosol)
   Genes: 1181775.3.4581_7.peg

6. Orotidine-5-phosphate pyrophosphate phosphoribosyltransferase, EC 2.4.2.10
   Orotate + 5-Phospho-alpha-D-ribose 1-diphosphate → Orotidine 5-phosphate + Diphosphate  (cytosol)
   Genes: 1181775.3.2665_13.peg

7. Orotidine-5-Phosphate Decarboxylase, EC 4.1.1.23
   H+ + Orotidine 5-phosphate → CO2 + UMP  (cytosol)
   Genes: 1181775.3.38_14.peg

8. dihydroorotic acid (menaquinone-8), EC 1.3.5.2
   (S)-dihydroorotate + Menaquinone 8 → Menaquinol 8 + Orotate  (cytosol)
   Genes: 1181775.3.4581_7.peg

9. Uridine Kinase (ATP:Uridine), EC 2.7.1.213, 2.7.1.48
   ATP + Uridine → ADP + H+ + UMP  (cytosol)
   Genes: A17W_RS20120 or WP_001295424.1 or (A17W_RS15900 or WP_000808350.1)

10. cytidine kinase (dCTP:Cytidine), EC 2.7.1.48
   Cytidine + dCTP → CMP + dCDP + H+  (cytosol)
   Genes: A17W_RS20120 or (WP_000808350.1 or A17W_RS15900)

11. cytidine kinase (dUTP:Cytidine), EC 2.7.1.48
   Cytidine + dUTP → CMP + dUDP + H+  (cytosol)
   Genes: A17W_RS20120 or (A17W_RS15900 or WP_000808350.1)

12. cytidine kinase (dATP:Cytidine), EC 2.7.1.48
   Cytidine + dATP → CMP + dADP + H+  (cytosol)
   Genes: A17W_RS20120 or (A17W_RS15900 or WP_000808350.1)

13. cytidine kinase (dGTP:Cytidine), EC 2.7.1.48
   Cytidine + dGTP → CMP + dGDP + H+  (cytosol)
   Genes: A17W_RS20120 or (A17W_RS15900 or WP_000808350.1)

14. cytidine kinase (dTTP:Cytidine), EC 2.7.1.48
   Cytidine + dTTP → CMP + dTDP + H+  (cytosol)
   Genes: A17W_RS20120 or (WP_000808350.1 or A17W_RS15900)

15. uridine kinase (GTP:Uridine), EC 2.7.1.48
   GTP + Uridine → GDP + H+ + UMP  (cytosol)
   Genes: A17W_RS20120 or WP_001295424.1 or (WP_000808350.1 or A17W_RS15900)

16. uridine kinase (ITP:Uridine), EC 2.7.1.48
   ITP(3-) + Uridine → H+ + IDP(3-) + UMP  (cytosol)
   Genes: A17W_RS20120 or WP_001295424.1 or (A17W_RS15900 or WP_000808350.1)

17. uridine kinase (UTP:Uridine), EC 2.7.1.48
   Uridine + UTP → H+ + UDP + UMP  (cytosol)
   Genes: A17W_RS20120 or (A17W_RS15900 or WP_000808350.1)

18. uridine kinase (dCTP:Uridine), EC 2.7.1.48
   dCTP + Uridine → dCDP + H+ + UMP  (cytosol)
   Genes: A17W_RS20120 or (WP_000808350.1 or A17W_RS15900)

19. uridine kinase (dUTP:Uridine), EC 2.7.1.48
   dUTP + Uridine → dUDP + H+ + UMP  (cytosol)
   Genes: A17W_RS20120 or (A17W_RS15900 or WP_000808350.1)

20. uridine kinase (dATP:Uridine), EC 2.7.1.48
   dATP + Uridine → dADP + H+ + UMP  (cytosol)
   Genes: A17W_RS20120 or (WP_000808350.1 or A17W_RS15900)

21. uridine kinase (dGTP:Uridine), EC 2.7.1.48
   dGTP + Uridine → dGDP + H+ + UMP  (cytosol)
   Genes: A17W_RS20120 or (A17W_RS15900 or WP_000808350.1)

22. uridine kinase (dTTP:Uridine), EC 2.7.1.48
   dTTP + Uridine → dTDP + H+ + UMP  (cytosol)
   Genes: A17W_RS20120 or (A17W_RS15900 or WP_000808350.1)

23. yUMP synthetase, EC 4.2.1.70
   alpha-D-Ribose 5-phosphate + uracil ⇌ H2O + Pseudouridine 5-phosphate  (cytosol)
   Genes: (A17W_RS18700 and A17W_RS13670) or (A17W_RS19355 and (WP_000846343.1 or A17W_RS01745) and A17W_RS06595 and (A17W_RS17225 or WP_000079096.1) and A17W_RS01500 and A17W_RS23780)

Genes: 1181775.3.3411_5.peg, 1181775.3.3647_4.peg, 1181775.3.3648_1.peg, 1181775.3.1657_19.peg, 1181775.3.4581_7.peg, 1181775.3.4693_6.peg, 1181775.3.38_14.peg, 1181775.3.2665_13.peg, A17W_RS20120, WP_001295424.1, A17W_RS15900, WP_000808350.1, A17W_RS18700, A17W_RS13670, A17W_RS19355, WP_000846343.1, A17W_RS01745, A17W_RS06595, A17W_RS17225, WP_000079096.1, A17W_RS01500, A17W_RS23780